Aminobenzoate degradation in Gardnerella vaginalis
Subsystem of 2702.336 (emmamglass/bacterialvaginosis_interactions), a genome-scale metabolic model of Gardnerella vaginalis. It holds 4 reactions and 3 genes.
The model file names no subsystems; reactions are grouped by the subsystem or pathway that their identifiers have in BiGG, VMH, KEGG or MetaCyc, so a group may be only a fragment of its pathway.
Identifiers like lagg:B0E33_10030 are KEGG genes, often of other species, which seem to stand in for this genome's matching genes.

- Nitrobenzol + NADPH + H+ ⇌ Nitrosobenzene + H2O + NADP in the cytosol. nitrosobenzene:NADP+ oxidoreductase (EC 1.7.1.-), encoded by ag:AAK26512.
- NADPH + H+ + Nitrosobenzene ⇌ N-Hydroxyarylamine + NADP in the cytosol. hydroxylaminobenzene:NADP+ oxidoreductase (EC 1.7.1.-), encoded by ag:AAK26512.
- Benzamide + H2O → Benzoate + NH3 in the cytosol. Acylamide aminohydrolase (EC 3.5.1.4), encoded by lagg:B0E33_10030.
- Vanillin + H2O + NAD ⇌ Vanillate + NADH + 2 H+ in the cytosol. vanillin:NAD oxidoreductase (EC 1.2.1.67), encoded by phr:C6569_00880.

Genes: ag:AAK26512, lagg:B0E33_10030, phr:C6569_00880